One subsystem of blankName (saracardoso/Metabolic_Models), a genome-scale metabolic model of Homo sapiens: 18 reactions and 18 genes.

1. MAR04657, EC 2.3.1.37
   2-amino-3-oxoadipate + H+ → 5-aminolevulinate + CO2  (mitochondria)
   Genes: ALAS1 or ALAS2 or CPNE7
   Evidence: PMID 7592562 Closed in the default model.

2. MAR04744, EC 4.2.1.24
   2 5-aminolevulinate → H+ + 2 H2O + porphobilinogen  (cytosol)
   Genes: ALAD
   Evidence: PMID 15144063, 2394940

3. MAR04746, EC 2.5.1.61
   H2O + 4 porphobilinogen → 4 H+ + hydroxymethylbilane + 4 NH3  (cytosol)
   Genes: HMBS
   Evidence: PMID 1418238

4. MAR04748, EC 4.2.1.75
   hydroxymethylbilane → H2O + uroporphyrinogen III  (cytosol)
   Genes: UROS
   Evidence: PMID 3138984, 6466301, 7092213

5. MAR04750, EC 4.1.1.37
   4 H+ + uroporphyrinogen III → 4 CO2 + coproporphyrinogen III  (cytosol)
   Genes: UROD

6. MAR04752, EC 1.3.3.3
   coproporphyrinogen III + 2 H+ + O2 → 2 CO2 + 2 H2O + protoporphyrinogen IX  (cytosol)
   Genes: CPOX
   Evidence: PMID 11248690, 16176984, 16239244

7. MAR04757, EC 1.3.3.4
   3 O2 + protoporphyrinogen IX → 3 H2O2 + protoporphyrin  (cytosol)
   Genes: PPOX

8. MAR04770
   coproporphyrin III + 6 H+ ⇌ coproporphyrinogen III  (cytosol)
   Evidence: PMID 11281297

9. MAR04769
   6 H+ + uroporphyrin I ⇌ uroporphyrinogen III  (cytosol)
   Evidence: PMID 11281297

10. MAR04771
   H2O + uroporphyrinogen I ⇌ hydroxymethylbilane  (cytosol)

11. MAR04755, EC 1.3.3.4
   3 O2 + protoporphyrinogen IX → 3 H2O2 + protoporphyrin  (mitochondria)
   Genes: PPOX
   Evidence: PMID 14535846, 16621625, 9578577

12. MAR04758, EC 4.99.1.1
   Fe2+ [mitochondria] + protoporphyrin [mitochondria] → 2 H+ [cytosol] + heme [mitochondria]
   Genes: FECH
   Evidence: PMID 11175906, 11215517, 11853551, 11947230, 1624416, 182145, 2310748, 3196293, 3702737, 406931, 6425295, 7309736, 8818224, 9712849, 9808757

13. MAR04764, EC 1.3.1.24
   biliverdin + H+ + NADH → bilirubin + NAD+  (cytosol)
   Genes: BLVRB or BLVRA

14. MAR04772, EC 4.1.1.37
   4 H+ + uroporphyrinogen I → 4 CO2 + coproporphyrinogen I  (cytosol)
   Genes: UROD
   Evidence: PMID 17360334

15. MAR04773
   coproporphyrin I + 6 H+ ⇌ coproporphyrinogen I  (cytosol)
   Evidence: PMID 11281297

16. MAR08634, EC 1.5.1.30, 1.3.1.24
   biliverdin + H+ + NADPH → bilirubin + NADP+  (cytosol)
   Genes: BLVRB or BLVRA

17. MAR03991, EC 1.16.3.1
   4 Fe2+ + 4 H+ + O2 → 4 Fe3+ + 2 H2O  (extracellular)
   Genes: CP or HPS3 or FXN or FTH1 or FTMT
   Evidence: PMID 16405854, 2154449, 9162052, 9722559 Closed in the default model.

18. MAR06395, EC 1.-.-.-
   ascorbate + 2 Fe3+ → dehydroascorbic acid + 2 Fe2+ + 2 H+  (extracellular)
   Genes: CYBRD1

Subsystem: Porphyrin metabolism